A KEGG organism pathway
Organism: Methanococcus maripaludis KA1 (Prokaryotes > Archaea > Methanobacteriota > Methanococcus) (part 2 of 4)
Projected from a reference pathway through KEGG orthologs, so not all of it need apply to this organism.

Reaction sequence 13:
4) (2S)-Lactyl-2-diphospho-5'-guanosine + 7,8-Didemethyl-8-hydroxy-5-deazariboflavin <=> Coenzyme F420-0. 7,8-Didemethyl-8-hydroxy-5-deazariboflavin + (2S)-Lactyl-2-diphospho-5'-guanosine <=> Coenzyme F420-0 + GMP (R09398, EC 2.7.8.28). Catalysed by LPPG:FO 2-phospho-L-lactate transferase: cofD (MMKA1_04230).
5) Coenzyme F420-0 <=> Coenzyme F420-1. Coenzyme F420-0 + GTP + L-Glutamate <=> Coenzyme F420-1 + GDP + Orthophosphate (R09399, EC 6.3.2.31). Catalysed by coenzyme F420-0:L-glutamate ligase / coenzyme F420-1:gamma-L-glutamate ligase: cofE (MMKA1_10360).
6) Coenzyme F420-1 <=> Coenzyme F420. Coenzyme F420-1 + GTP + L-Glutamate <=> Coenzyme F420 + GDP + Orthophosphate (R09400, EC 6.3.2.34). Catalysed by coenzyme F420-0:L-glutamate ligase / coenzyme F420-1:gamma-L-glutamate ligase: cofE.

Reaction sequence 14:
1) Phosphoenolpyruvate <=> (2R)-O-Phospho-3-sulfolactate. (2R)-O-Phospho-3-sulfolactate <=> Sulfite + Phosphoenolpyruvate (R07476, EC 4.4.1.19). Catalysed by phosphosulfolactate synthase: comA (MMKA1_02800).
2) (2R)-O-Phospho-3-sulfolactate <=> (2R)-3-Sulfolactate. (2R)-O-Phospho-3-sulfolactate + H2O <=> (2R)-3-Sulfolactate + Orthophosphate (R05789, EC 3.1.3.71). Catalysed by 2-phosphosulfolactate phosphatase: comB (MMKA1_01660).
3) (2R)-3-Sulfolactate <=> 3-Sulfopyruvate. (2R)-3-Sulfolactate + NAD+ <=> 3-Sulfopyruvate + NADH + H+ (R07136, EC 1.1.1.337, 1.1.1.37). Catalysed by malate dehydrogenase: mdh; L-2-hydroxycarboxylate dehydrogenase (NAD+): comC (MMKA1_13120).
4) 3-Sulfopyruvate <=> Sulfoacetaldehyde. 3-Sulfopyruvate <=> Sulfoacetaldehyde + CO2 (R05774, EC 4.1.1.79). Catalysed by sulfopyruvate decarboxylase subunit alpha: comD (MMKA1_04300); sulfopyruvate decarboxylase subunit beta: comE (MMKA1_19230).
5) Sulfoacetaldehyde <=> Coenzyme M. [Protein]-S-sulfanyl-L-cysteine + Sulfoacetaldehyde + 4 Reduced ferredoxin + 4 H+ <=> [Protein]-L-cysteine + Coenzyme M + 4 Oxidized ferredoxin (R09153, EC 2.8.1.17). Catalysed by sulfoacetaldehyde sulfurtransferase: MMKA1_18340.

Reaction sequence 15:
1) L-Glutamate <=> N-Acetyl-L-glutamate. Acetyl-CoA + L-Glutamate <=> CoA + N-Acetyl-L-glutamate (R00259, EC 2.3.1.1). Catalysed by glutamate N-acetyltransferase / amino-acid N-acetyltransferase: argJ (MMKA1_09930).
2) N-Acetyl-L-glutamate <=> N-Acetyl-L-glutamate 5-phosphate. ATP + N-Acetyl-L-glutamate <=> ADP + N-Acetyl-L-glutamate 5-phosphate (R02649, EC 2.7.2.8). Catalysed by acetylglutamate kinase: argB (MMKA1_00650).
3) N-Acetyl-L-glutamate 5-phosphate <=> N-Acetyl-L-glutamate 5-semialdehyde. N-Acetyl-L-glutamate 5-semialdehyde + Orthophosphate + NADP+ <=> N-Acetyl-L-glutamate 5-phosphate + NADPH + H+ (R03443, EC 1.2.1.38). Catalysed by N-acetyl-gamma-glutamyl-phosphate reductase: argC (MMKA1_01210).
4) N-Acetyl-L-glutamate 5-semialdehyde <=> N-Acetylornithine. N-Acetylornithine + 2-Oxoglutarate <=> N-Acetyl-L-glutamate 5-semialdehyde + L-Glutamate (R02283, EC 2.6.1.11). Catalysed by acetylornithine/N-succinyldiaminopimelate aminotransferase: argD (MMKA1_12740).
5) N-Acetylornithine <=> L-Ornithine. N-Acetylornithine + L-Glutamate <=> L-Ornithine + N-Acetyl-L-glutamate (R02282, EC 2.3.1.35). Catalysed by glutamate N-acetyltransferase / amino-acid N-acetyltransferase: argJ.

Reaction sequence 16:
1) UMP <=> UDP. ATP + UMP <=> ADP + UDP (R00158, EC 2.7.4.22). Catalysed by uridylate kinase: pyrH (MMKA1_04040).
2) UDP <=> UTP. ATP + UDP <=> ADP + UTP (R00156, EC 2.7.4.6). Catalysed by nucleoside-diphosphate kinase: ndk (MMKA1_02900).
3) UTP <=> CTP. ATP + UTP + Ammonia <=> ADP + Orthophosphate + CTP (R00571, EC 6.3.4.2). Catalysed by CTP synthase: pyrG (MMKA1_09890). Alternatively: ATP + UTP + L-Glutamine + H2O <=> ADP + Orthophosphate + CTP + L-Glutamate (R00573, EC 6.3.4.2). Catalysed by CTP synthase: pyrG.
4) CTP <=> CDP. ATP + CDP <=> ADP + CTP (R00570, EC 2.7.4.6). Catalysed by nucleoside-diphosphate kinase: ndk.

Reaction sequence 17:
1) D-Fructose 6-phosphate + D-Glyceraldehyde 3-phosphate <=> D-Erythrose 4-phosphate + D-Xylulose 5-phosphate (R01067, EC 2.2.1.1). Catalysed by transketolase: MMKA1_12860, MMKA1_12880.
2) D-Erythrose 4-phosphate + D-Fructose 6-phosphate <=> Sedoheptulose 7-phosphate + D-Glyceraldehyde 3-phosphate. Sedoheptulose 7-phosphate + D-Glyceraldehyde 3-phosphate <=> D-Erythrose 4-phosphate + D-Fructose 6-phosphate (R08575, EC 2.2.1.2). Catalysed by transaldolase: tal (MMKA1_15310).
3) Sedoheptulose 7-phosphate + D-Glyceraldehyde 3-phosphate <=> D-Ribose 5-phosphate + D-Xylulose 5-phosphate (R01641, EC 2.2.1.1). Catalysed by transketolase: MMKA1_12860, MMKA1_12880.
4) D-Xylulose 5-phosphate <=> D-Ribulose 5-phosphate. D-Ribulose 5-phosphate <=> D-Xylulose 5-phosphate (R01529, EC 5.1.3.1). Catalysed by ribulose-phosphate 3-epimerase: rpe (MMKA1_12870).
5) D-Ribulose 5-phosphate <=> D-Ribose 5-phosphate. D-Ribose 5-phosphate <=> D-Ribulose 5-phosphate (R01056, EC 5.3.1.6). Catalysed by ribose 5-phosphate isomerase A: rpiA (MMKA1_13640).

Reaction sequence 18:
1) Pimeloyl-[acyl-carrier protein] <=> 8-Amino-7-oxononanoate. Pimeloyl-[acyl-carrier protein] + L-Alanine <=> 8-Amino-7-oxononanoate + Acyl-carrier protein + CO2 (R10124, EC 2.3.1.47). Catalysed by 8-amino-7-oxononanoate synthase: bioF (MMKA1_18040).
2) New starting compound: Pimeloyl-CoA <=> 8-Amino-7-oxononanoate. Pimeloyl-CoA + L-Alanine <=> 8-Amino-7-oxononanoate + CoA + CO2 (R03210, EC 2.3.1.47). Catalysed by 8-amino-7-oxononanoate synthase: bioF.
3) 8-Amino-7-oxononanoate <=> 7,8-Diaminononanoate. S-Adenosyl-L-methionine + 8-Amino-7-oxononanoate <=> S-Adenosyl-4-methylthio-2-oxobutanoate + 7,8-Diaminononanoate (R03231, EC 2.6.1.62). Catalysed by adenosylmethionine---8-amino-7-oxononanoate aminotransferase: bioA (MMKA1_09570).
4) 7,8-Diaminononanoate <=> Dethiobiotin. ATP + 7,8-Diaminononanoate + CO2 <=> ADP + Orthophosphate + Dethiobiotin (R03182, EC 6.3.3.3). Catalysed by dethiobiotin synthetase: bioD (MMKA1_18030).
5) Dethiobiotin <=> Biotin. Dethiobiotin + Sulfur donor + 2 S-Adenosyl-L-methionine + 2 e- + 2 H+ <=> Biotin + 2 L-Methionine + 2 5'-Deoxyadenosine (R01078, EC 2.8.1.6). Catalysed by biotin synthase: bioB (MMKA1_14130), bioB (MMKA1_14300), bioB (MMKA1_14470), bioB (MMKA1_14640).

Reaction sequence 19:
1) GTP <=> (8S)-3',8-Cyclo-7,8-dihydroguanosine 5'-triphosphate. GTP + S-Adenosyl-L-methionine + Reduced acceptor <=> (8S)-3',8-Cyclo-7,8-dihydroguanosine 5'-triphosphate + 5'-Deoxyadenosine + L-Methionine + Acceptor (R09394, EC 4.1.99.22). Catalysed by GTP 3',8-cyclase: moaA (MMKA1_06190).
2) (8S)-3',8-Cyclo-7,8-dihydroguanosine 5'-triphosphate <=> Precursor Z. (8S)-3',8-Cyclo-7,8-dihydroguanosine 5'-triphosphate + H2O <=> Precursor Z + Diphosphate (R11372, EC 4.6.1.17). Catalysed by cyclic pyranopterin monophosphate synthase: moaC (MMKA1_12450).
3) Precursor Z <=> Molybdopterin. Precursor Z + 2 Thiocarboxy-[sulfur-carrier protein] <=> Molybdopterin + 2 Sulfur-carrier protein (R09395, EC 2.8.1.12). Catalysed by molybdopterin synthase catalytic subunit: moaE (MMKA1_14100), moaE (MMKA1_14270), moaE (MMKA1_14440), moaE (MMKA1_14610).
4) Molybdopterin <=> Adenylated molybdopterin. ATP + Molybdopterin <=> Diphosphate + Adenylated molybdopterin (R09726, EC 2.7.7.75). Catalysed by molybdopterin adenylyltransferase: moaB (MMKA1_17080).
5) Adenylated molybdopterin <=> Molybdoenzyme molybdenum cofactor. Adenylated molybdopterin + Molybdate <=> Molybdoenzyme molybdenum cofactor + AMP + H2O (R09735, EC 2.10.1.1). Catalysed by molybdopterin molybdotransferase: moeA (MMKA1_02070), moeA (MMKA1_05580), moeA (MMKA1_05920), moeA (MMKA1_18500).

Reaction sequence 20 (genes listed for only part of it):
1) Glycine + NAD+ <=> ADP-5-ethyl-4-methylthiazole-2-carboxylate. NAD+ + Glycine + Hydrogen sulfide <=> Nicotinamide + ADP-5-ethyl-4-methylthiazole-2-carboxylate + 3 H2O (R12026, EC 2.4.2.59). Catalysed by sulfide-dependent adenosine diphosphate thiazole synthase: MMKA1_15750.
2) ADP-5-ethyl-4-methylthiazole-2-carboxylate <=> 2-(2-Carboxy-4-methylthiazol-5-yl)ethyl phosphate. Reaction R10711. No gene is listed for this step.
3) New starting compound: Aminoimidazole ribotide <=> 4-Amino-2-methyl-5-(phosphooxymethyl)pyrimidine. Aminoimidazole ribotide + S-Adenosyl-L-methionine <=> 4-Amino-2-methyl-5-(phosphooxymethyl)pyrimidine + 5'-Deoxyadenosine + L-Methionine + Formate + CO (R03472, EC 4.1.99.17). Catalysed by phosphomethylpyrimidine synthase: thiC (MMKA1_01910).
4) 4-Amino-2-methyl-5-(phosphooxymethyl)pyrimidine <=> 4-Amino-5-hydroxymethyl-2-methylpyrimidine diphosphate. ATP + 4-Amino-2-methyl-5-(phosphooxymethyl)pyrimidine <=> ADP + 4-Amino-5-hydroxymethyl-2-methylpyrimidine diphosphate (R04509, EC 2.7.4.7). Catalysed by hydroxymethylpyrimidine kinase / phosphomethylpyrimidine kinase / thiamine-phosphate diphosphorylase: MMKA1_18710.
5) 4-Amino-5-hydroxymethyl-2-methylpyrimidine diphosphate + 2-(2-Carboxy-4-methylthiazol-5-yl)ethyl phosphate <=> Thiamin monophosphate. 4-Amino-5-hydroxymethyl-2-methylpyrimidine diphosphate + 2-(2-Carboxy-4-methylthiazol-5-yl)ethyl phosphate <=> Thiamin monophosphate + Diphosphate + CO2 (R10712, EC 2.5.1.3). Catalysed by thiamine-phosphate pyrophosphorylase: thiE (MMKA1_10850), thiE (MMKA1_13180); hydroxymethylpyrimidine kinase / phosphomethylpyrimidine kinase / thiamine-phosphate diphosphorylase: MMKA1_18710.
6) Thiamin monophosphate <=> Thiamin diphosphate. ATP + Thiamin monophosphate <=> ADP + Thiamin diphosphate (R00617, EC 2.7.4.16). Catalysed by thiamine-monophosphate kinase: MMKA1_12980.

Reaction sequence 21:
1) IMP <=> N6-(1,2-Dicarboxyethyl)-AMP. GTP + IMP + L-Aspartate <=> GDP + Orthophosphate + N6-(1,2-Dicarboxyethyl)-AMP (R01135, EC 6.3.4.4). Catalysed by adenylosuccinate synthase: purA (MMKA1_16560).
2) N6-(1,2-Dicarboxyethyl)-AMP <=> AMP. N6-(1,2-Dicarboxyethyl)-AMP <=> Fumarate + AMP (R01083, EC 4.3.2.2). Catalysed by adenylosuccinate lyase: purB (MMKA1_11270).
3) AMP <=> ADP. ATP + AMP <=> 2 ADP (R00127, EC 2.7.4.3). Catalysed by adenylate kinase: adkA (MMKA1_11920); adenylate kinase: MMKA1_17630.
4) ADP <=> ATP. ATP + NDP <=> ADP + Nucleoside triphosphate (R00331, EC 2.7.4.6). Catalysed by nucleoside-diphosphate kinase: ndk.

Reaction sequence 22:
1) L-Arginine <=> Agmatine. L-Arginine <=> Agmatine + CO2 (R00566, EC 4.1.1.19). Catalysed by arginine decarboxylase: pdaD (MMKA1_18120).
2) Agmatine <=> Putrescine. Agmatine + H2O <=> Putrescine + Urea (R01157, EC 3.5.3.11). Catalysed by agmatinase: speB (MMKA1_18150).
3) New starting compound: S-Adenosyl-L-methionine <=> S-Adenosylmethioninamine. S-Adenosyl-L-methionine + H+ <=> S-Adenosylmethioninamine + CO2 (R00178, EC 4.1.1.50). Catalysed by S-adenosylmethionine decarboxylase: speH (MMKA1_18130).
4) S-Adenosylmethioninamine + Putrescine <=> Spermidine. S-Adenosylmethioninamine + Putrescine <=> 5'-Methylthioadenosine + Spermidine (R01920, EC 2.5.1.16). Catalysed by spermidine synthase: speE (MMKA1_18140).

Reaction sequence 23:
1) Pyruvate <=> (R)-2-Methylmalate. Acetyl-CoA + Pyruvate + H2O <=> (R)-2-Methylmalate + CoA (R07399, EC 2.3.3.21). Catalysed by (R)-citramalate synthase: cimA (MMKA1_11780).
2) (R)-2-Methylmalate <=> 2-Methylmaleate. (R)-2-Methylmalate <=> 2-Methylmaleate + H2O (R03896, EC 4.2.1.35). Catalysed by 3-isopropylmalate/(R)-2-methylmalate dehydratase large subunit: leuC (MMKA1_13290); 3-isopropylmalate/(R)-2-methylmalate dehydratase small subunit: leuD (MMKA1_01410).
3) 2-Methylmaleate <=> D-erythro-3-Methylmalate. 2-Methylmaleate + H2O <=> D-erythro-3-Methylmalate (R03898, EC 4.2.1.35). Catalysed by 3-isopropylmalate/(R)-2-methylmalate dehydratase large subunit: leuC; 3-isopropylmalate/(R)-2-methylmalate dehydratase small subunit: leuD.
4) D-erythro-3-Methylmalate <=> 2-Oxobutanoate. 2-Oxobutanoate + CO2 + NADH + H+ <=> D-erythro-3-Methylmalate + NAD+ (R00994, EC 1.1.1.85). Catalysed by 3-isopropylmalate dehydrogenase: leuB (MMKA1_05860).

Reaction sequence 24:
1) 3-Methyl-2-oxobutanoic acid + Acetyl-CoA <=> alpha-Isopropylmalate. alpha-Isopropylmalate + CoA <=> Acetyl-CoA + 3-Methyl-2-oxobutanoic acid + H2O (R01213, EC 2.3.3.13). Catalysed by 2-isopropylmalate synthase: leuA (MMKA1_12420).
2) alpha-Isopropylmalate => (2R,3S)-3-Isopropylmalate. alpha-Isopropylmalate <=> 2-Isopropylmaleate + H2O (R03968, EC 4.2.1.33). Catalysed by 3-isopropylmalate/(R)-2-methylmalate dehydratase large subunit: leuC; 3-isopropylmalate/(R)-2-methylmalate dehydratase small subunit: leuD. Then: (2R,3S)-3-Isopropylmalate <=> 2-Isopropylmaleate + H2O (R04001, EC 4.2.1.33). Catalysed by 3-isopropylmalate/(R)-2-methylmalate dehydratase large subunit: leuC; 3-isopropylmalate/(R)-2-methylmalate dehydratase small subunit: leuD.
3) (2R,3S)-3-Isopropylmalate <=> 4-Methyl-2-oxopentanoate. (2R,3S)-3-Isopropylmalate + NAD+ <=> (2S)-2-Isopropyl-3-oxosuccinate + NADH + H+ (R04426, EC 1.1.1.85). Catalysed by 3-isopropylmalate dehydrogenase: leuB. Then: 4-Methyl-2-oxopentanoate + CO2 <=> (2S)-2-Isopropyl-3-oxosuccinate (R01652). Non-enzymatic.

Reaction sequence 25:
1) D-Fructose 6-phosphate <=> D-Glucosamine 6-phosphate. L-Glutamine + D-Fructose 6-phosphate <=> L-Glutamate + D-Glucosamine 6-phosphate (R00768, EC 2.6.1.16). Catalysed by glutamine---fructose-6-phosphate transaminase (isomerizing): glmS (MMKA1_19120).
2) D-Glucosamine 6-phosphate <=> alpha-D-Glucosamine 1-phosphate. alpha-D-Glucosamine 1-phosphate <=> D-Glucosamine 6-phosphate (R02060, EC 5.4.2.10). Catalysed by phosphoglucosamine mutase: MMKA1_12560.
3) alpha-D-Glucosamine 1-phosphate <=> N-Acetyl-alpha-D-glucosamine 1-phosphate. Acetyl-CoA + alpha-D-Glucosamine 1-phosphate <=> CoA + N-Acetyl-alpha-D-glucosamine 1-phosphate (R05332, EC 2.3.1.157). Catalysed by UDP-N-acetylglucosamine diphosphorylase / glucose-1-phosphate thymidylyltransferase / UDP-N-acetylgalactosamine diphosphorylase / glucosamine-1-phosphate N-acetyltransferase / galactosamine-1-phosphate N-acetyltransferase: MMKA1_12550.
4) N-Acetyl-alpha-D-glucosamine 1-phosphate <=> UDP-N-acetyl-alpha-D-glucosamine. UTP + N-Acetyl-alpha-D-glucosamine 1-phosphate <=> Diphosphate + UDP-N-acetyl-alpha-D-glucosamine (R00416, EC 2.7.7.23). Catalysed by UDP-N-acetylglucosamine diphosphorylase / glucose-1-phosphate thymidylyltransferase / UDP-N-acetylgalactosamine diphosphorylase / glucosamine-1-phosphate N-acetyltransferase / galactosamine-1-phosphate N-acetyltransferase: MMKA1_12550.

Reaction sequence 26:
1) 5-(2-Hydroxyethyl)-4-methylthiazole <=> 4-Methyl-5-(2-phosphooxyethyl)thiazole. ATP + 5-(2-Hydroxyethyl)-4-methylthiazole <=> ADP + 4-Methyl-5-(2-phosphooxyethyl)thiazole (R04448, EC 2.7.1.50). Catalysed by hydroxyethylthiazole kinase: thiM (MMKA1_10840), thiM (MMKA1_13170).
2) New starting compound: 4-Amino-5-hydroxymethyl-2-methylpyrimidine <=> 4-Amino-2-methyl-5-(phosphooxymethyl)pyrimidine. ATP + 4-Amino-5-hydroxymethyl-2-methylpyrimidine <=> ADP + 4-Amino-2-methyl-5-(phosphooxymethyl)pyrimidine (R03471, EC 2.7.1.49). Catalysed by hydroxymethylpyrimidine kinase / phosphomethylpyrimidine kinase / thiamine-phosphate diphosphorylase: MMKA1_18710.
3) 4-Amino-2-methyl-5-(phosphooxymethyl)pyrimidine <=> 4-Amino-5-hydroxymethyl-2-methylpyrimidine diphosphate. Reaction R04509 (MMKA1_18710), as in step 4 of reaction sequence 20.
4) 4-Amino-5-hydroxymethyl-2-methylpyrimidine diphosphate + 4-Methyl-5-(2-phosphooxyethyl)thiazole <=> Thiamin monophosphate. 4-Amino-5-hydroxymethyl-2-methylpyrimidine diphosphate + 4-Methyl-5-(2-phosphooxyethyl)thiazole <=> Diphosphate + Thiamin monophosphate (R03223, EC 2.5.1.3). Catalysed by thiamine-phosphate pyrophosphorylase: thiE; hydroxymethylpyrimidine kinase / phosphomethylpyrimidine kinase / thiamine-phosphate diphosphorylase: MMKA1_18710.

Reaction sequence 27:
1) Dimethylallyl diphosphate + Isopentenyl diphosphate <=> Geranyl diphosphate. Dimethylallyl diphosphate + Isopentenyl diphosphate <=> Diphosphate + Geranyl diphosphate (R01658, EC 2.5.1.1). Catalysed by geranylgeranyl diphosphate synthase, type I: idsA (MMKA1_00470).
2) Geranyl diphosphate + Isopentenyl diphosphate <=> trans,trans-Farnesyl diphosphate. Geranyl diphosphate + Isopentenyl diphosphate <=> Diphosphate + trans,trans-Farnesyl diphosphate (R02003, EC 2.5.1.10). Catalysed by geranylgeranyl diphosphate synthase, type I: idsA.
3) trans,trans-Farnesyl diphosphate + Isopentenyl diphosphate <=> Geranylgeranyl diphosphate. trans,trans-Farnesyl diphosphate + Isopentenyl diphosphate <=> Diphosphate + Geranylgeranyl diphosphate (R02061, EC 2.5.1.29). Catalysed by geranylgeranyl diphosphate synthase, type I: idsA.

Reaction sequence 28:
1) CO2 <=> CO. CO + H2O + 2 Oxidized ferredoxin <=> CO2 + 2 Reduced ferredoxin + 2 H+ (R07157, EC 1.2.7.4). Catalysed by anaerobic carbon-monoxide dehydrogenase, CODH/ACS complex subunit alpha: cdhA (MMKA1_10980), cdhA (MMKA1_11410); anaerobic carbon-monoxide dehydrogenase, CODH/ACS complex subunit epsilon: cdhB (MMKA1_10970), cdhB (MMKA1_11400); anaerobic carbon-monoxide dehydrogenase iron sulfur subunit: porF (MMKA1_17260), porE (MMKA1_17270).
2) CO <=> Acetyl-CoA. Reaction R09096 (cdhC, cdhD, cdhE), as in step 3 of reaction sequence 7. Alternatively: Acetyl-CoA + Tetrahydrosarcinapterin <=> CoA + 5-Methyl-H4SPT + CO (R10219). Catalysed by acetyl-CoA decarbonylase/synthase, CODH/ACS complex subunit beta: cdhC; acetyl-CoA decarbonylase/synthase, CODH/ACS complex subunit delta: cdhD; acetyl-CoA decarbonylase/synthase, CODH/ACS complex subunit gamma: cdhE.

Reaction sequence 29:
1) D-Fructose 6-phosphate <=> D-arabino-Hex-3-ulose 6-phosphate. D-arabino-Hex-3-ulose 6-phosphate <=> D-Fructose 6-phosphate (R05339, EC 5.3.1.27). Catalysed by 3-hexulose-6-phosphate synthase / 6-phospho-3-hexuloisomerase: MMKA1_14950.
2) D-arabino-Hex-3-ulose 6-phosphate <=> D-Ribulose 5-phosphate. D-Ribulose 5-phosphate + Formaldehyde <=> D-arabino-Hex-3-ulose 6-phosphate (R05338, EC 4.1.2.43). Catalysed by 3-hexulose-6-phosphate synthase / 6-phospho-3-hexuloisomerase: MMKA1_14950.
3) D-Ribulose 5-phosphate <=> D-Ribose 5-phosphate. Reaction R01056 (rpiA), as in step 5 of reaction sequence 17.

Reaction sequence 30 (genes listed for only part of it):
1) Pyruvate + Thiamin diphosphate => 2-(alpha-Hydroxyethyl)thiamine diphosphate. Pyruvate + Thiamin diphosphate <=> 2-(alpha-Hydroxyethyl)thiamine diphosphate + CO2 (R00014, EC 2.2.1.6). Catalysed by acetolactate synthase I/II/III large subunit: MMKA1_01470, ilvB; acetolactate synthase I/III small subunit: ilvN.
2) 2-(alpha-Hydroxyethyl)thiamine diphosphate + Enzyme N6-(lipoyl)lysine => [Dihydrolipoyllysine-residue acetyltransferase] S-acetyldihydrolipoyllysine + Thiamin diphosphate. Reaction R03270. No gene is listed for this step.
3) [Dihydrolipoyllysine-residue acetyltransferase] S-acetyldihydrolipoyllysine => Acetyl-CoA + Enzyme N6-(dihydrolipoyl)lysine. Reaction R02569. No gene is listed for this step.
  Alternative to steps 1-3: Pyruvate <=> Acetyl-CoA. Pyruvate + CoA + NAD+ <=> Acetyl-CoA + CO2 + NADH + H+ (R00209, EC 1.2.1.104). Catalysed by dihydrolipoyl dehydrogenase: MMKA1_15550. Alternatively: Reaction R01196 (porA, porB, porD, MMKA1_15340, porC, MMKA1_00030, korA, MMKA1_11040, korB, MMKA1_11030, MMKA1_15390), as in step 1 of reaction sequence 9.
4) Enzyme N6-(dihydrolipoyl)lysine <=> Enzyme N6-(lipoyl)lysine. Enzyme N6-(dihydrolipoyl)lysine + NAD+ <=> Enzyme N6-(lipoyl)lysine + NADH + H+ (R07618, EC 1.8.1.4). Catalysed by dihydrolipoyl dehydrogenase: MMKA1_15550.

Reaction sequence 31:
1) Carbamoyl phosphate + L-Ornithine <=> L-Citrulline. Carbamoyl phosphate + L-Ornithine <=> Orthophosphate + L-Citrulline (R01398, EC 2.1.3.3). Catalysed by ornithine carbamoyltransferase: argF (MMKA1_06000).
2) L-Citrulline + L-Aspartate <=> N-(L-Arginino)succinate. ATP + L-Citrulline + L-Aspartate <=> AMP + Diphosphate + N-(L-Arginino)succinate (R01954, EC 6.3.4.5). Catalysed by argininosuccinate synthase: argG (MMKA1_00760).
3) N-(L-Arginino)succinate <=> L-Arginine + Fumarate. N-(L-Arginino)succinate <=> Fumarate + L-Arginine (R01086, EC 4.3.2.1). Catalysed by argininosuccinate lyase: argH (MMKA1_00130).

Reaction sequence 32:
1) D-Fructose 6-phosphate <=> D-Mannose 6-phosphate. D-Mannose 6-phosphate <=> D-Fructose 6-phosphate (R00772, EC 5.3.1.8). Catalysed by mannose-1-phosphate guanylyltransferase / mannose-6-phosphate isomerase: MMKA1_12580.
2) D-Mannose 6-phosphate <=> D-Mannose 1-phosphate (R01818, EC 5.4.2.8). Catalysed by phosphomannomutase: algC (MMKA1_15960).
3) D-Mannose 1-phosphate <=> GDP-mannose. GTP + D-Mannose 1-phosphate <=> Diphosphate + GDP-mannose (R00885, EC 2.7.7.13). Catalysed by mannose-1-phosphate guanylyltransferase / mannose-6-phosphate isomerase: MMKA1_12580.

Reaction sequence 33:
1) UDP-N-acetyl-alpha-D-glucosamine <=> UDP-N-acetyl-D-mannosamine (R00420, EC 5.1.3.14). Catalysed by UDP-N-acetylglucosamine 2-epimerase (non-hydrolysing): MMKA1_07580.
2) UDP-N-acetyl-D-mannosamine <=> UDP-N-acetyl-D-mannosaminouronate. UDP-N-acetyl-D-mannosamine + 2 NAD+ + H2O <=> UDP-N-acetyl-D-mannosaminouronate + 2 NADH + 2 H+ (R03317, EC 1.1.1.336). Catalysed by UDP-N-acetyl-D-mannosaminuronic acid dehydrogenase: epsD (MMKA1_07590).

Reaction sequence 34 (genes listed for only part of it):
1) 5-Phospho-alpha-D-ribose 1-diphosphate + L-Glutamine <=> 5-Phosphoribosylamine. 5-Phosphoribosylamine + Diphosphate + L-Glutamate <=> L-Glutamine + 5-Phospho-alpha-D-ribose 1-diphosphate + H2O (R01072, EC 2.4.2.14). Catalysed by amidophosphoribosyltransferase: purF (MMKA1_13260).
2) 5-Phosphoribosylamine <=> 5'-Phosphoribosylglycinamide. ATP + 5-Phosphoribosylamine + Glycine <=> ADP + Orthophosphate + 5'-Phosphoribosylglycinamide (R04144, EC 6.3.4.13). Catalysed by phosphoribosylamine---glycine ligase: purD (MMKA1_04110).
3) 5'-Phosphoribosylglycinamide <=> 5'-Phosphoribosyl-N-formylglycinamide. Formate + ATP + 5'-Phosphoribosylglycinamide <=> ADP + Orthophosphate + 5'-Phosphoribosyl-N-formylglycinamide (R06974, EC 6.3.1.21). Catalysed by phosphoribosylglycinamide formyltransferase 2: purT (MMKA1_01280).
4) 5'-Phosphoribosyl-N-formylglycinamide <=> 2-(Formamido)-N1-(5'-phosphoribosyl)acetamidine. ATP + 5'-Phosphoribosyl-N-formylglycinamide + L-Glutamine + H2O <=> ADP + Orthophosphate + 2-(Formamido)-N1-(5'-phosphoribosyl)acetamidine + L-Glutamate (R04463, EC 6.3.5.3). Catalysed by phosphoribosylformylglycinamidine synthase subunit PurQ / glutaminase: purQ (MMKA1_01830); phosphoribosylformylglycinamidine synthase subunit PurSL: purL (MMKA1_01840).
5) 2-(Formamido)-N1-(5'-phosphoribosyl)acetamidine <=> Aminoimidazole ribotide. ATP + 2-(Formamido)-N1-(5'-phosphoribosyl)acetamidine <=> ADP + Orthophosphate + Aminoimidazole ribotide (R04208, EC 6.3.3.1). Catalysed by phosphoribosylformylglycinamidine cyclo-ligase: MMKA1_09770, purM (MMKA1_14800).
6) Aminoimidazole ribotide <=> 5-Carboxyamino-1-(5-phospho-D-ribosyl)imidazole. Reaction R07404. No gene is listed for this step.
7) 5-Carboxyamino-1-(5-phospho-D-ribosyl)imidazole <=> 1-(5-Phospho-D-ribosyl)-5-amino-4-imidazolecarboxylate (R07405, EC 5.4.99.18). Catalysed by 5-(carboxyamino)imidazole ribonucleotide mutase: purE (MMKA1_02890), purE (MMKA1_11070).
8) 1-(5-Phospho-D-ribosyl)-5-amino-4-imidazolecarboxylate <=> 1-(5'-Phosphoribosyl)-5-amino-4-(N-succinocarboxamide)-imidazole. ATP + 1-(5-Phospho-D-ribosyl)-5-amino-4-imidazolecarboxylate + L-Aspartate <=> ADP + Orthophosphate + 1-(5'-Phosphoribosyl)-5-amino-4-(N-succinocarboxamide)-imidazole (R04591, EC 6.3.2.6). Catalysed by phosphoribosylaminoimidazole-succinocarboxamide synthase: purC (MMKA1_05870), purC (MMKA1_11100).
9) 1-(5'-Phosphoribosyl)-5-amino-4-(N-succinocarboxamide)-imidazole <=> 1-(5'-Phosphoribosyl)-5-amino-4-imidazolecarboxamide. 1-(5'-Phosphoribosyl)-5-amino-4-(N-succinocarboxamide)-imidazole <=> Fumarate + 1-(5'-Phosphoribosyl)-5-amino-4-imidazolecarboxamide (R04559, EC 4.3.2.2). Catalysed by adenylosuccinate lyase: purB.
10) 1-(5'-Phosphoribosyl)-5-amino-4-imidazolecarboxamide <=> 1-(5'-Phosphoribosyl)-5-formamido-4-imidazolecarboxamide. Formate + ATP + 1-(5'-Phosphoribosyl)-5-amino-4-imidazolecarboxamide <=> ADP + Orthophosphate + 1-(5'-Phosphoribosyl)-5-formamido-4-imidazolecarboxamide (R06975, EC 6.3.4.23). Catalysed by 5-formaminoimidazole-4-carboxamide-1-(beta)-D-ribofuranosyl 5'-monophosphate synthetase: purP (MMKA1_15970).
11) 1-(5'-Phosphoribosyl)-5-formamido-4-imidazolecarboxamide <=> IMP. IMP + H2O <=> 1-(5'-Phosphoribosyl)-5-formamido-4-imidazolecarboxamide (R01127, EC 3.5.4.10). Catalysed by IMP cyclohydrolase: purO (MMKA1_15330).

Reaction sequence 35 (genes listed for only part of it):
1) 5-Phospho-alpha-D-ribose 1-diphosphate <=> 1-(5-Phospho-D-ribosyl)-ATP. 1-(5-Phospho-D-ribosyl)-ATP + Diphosphate <=> ATP + 5-Phospho-alpha-D-ribose 1-diphosphate (R01071, EC 2.4.2.17). Catalysed by ATP phosphoribosyltransferase: hisG (MMKA1_10460).
2) 1-(5-Phospho-D-ribosyl)-ATP <=> Phosphoribosyl-AMP. 1-(5-Phospho-D-ribosyl)-ATP + H2O <=> Phosphoribosyl-AMP + Diphosphate (R04035, EC 3.6.1.31). Catalysed by phosphoribosyl-ATP pyrophosphohydrolase: hisE (MMKA1_00530).
3) Phosphoribosyl-AMP <=> 5-(5-Phospho-D-ribosylaminoformimino)-1-(5-phosphoribosyl)-imidazole-4-carboxamide. Phosphoribosyl-AMP + H2O <=> 5-(5-Phospho-D-ribosylaminoformimino)-1-(5-phosphoribosyl)-imidazole-4-carboxamide (R04037, EC 3.5.4.19). Catalysed by phosphoribosyl-AMP cyclohydrolase: hisI (MMKA1_02870).
4) 5-(5-Phospho-D-ribosylaminoformimino)-1-(5-phosphoribosyl)-imidazole-4-carboxamide <=> N-(5'-Phospho-D-1'-ribulosylformimino)-5-amino-1-(5''-phospho-D-ribosyl)-4-imidazolecarboxamide (R04640, EC 5.3.1.16). Catalysed by phosphoribosylformimino-5-aminoimidazole carboxamide ribotide isomerase: hisA (MMKA1_04360), hisA (MMKA1_19240).
5) N-(5'-Phospho-D-1'-ribulosylformimino)-5-amino-1-(5''-phospho-D-ribosyl)-4-imidazolecarboxamide <=> D-erythro-1-(Imidazol-4-yl)glycerol 3-phosphate. N-(5'-Phospho-D-1'-ribulosylformimino)-5-amino-1-(5''-phospho-D-ribosyl)-4-imidazolecarboxamide + L-Glutamine <=> D-erythro-1-(Imidazol-4-yl)glycerol 3-phosphate + 1-(5'-Phosphoribosyl)-5-amino-4-imidazolecarboxamide + L-Glutamate (R04558, EC 4.3.2.10). Catalysed by imidazole glycerol-phosphate synthase subunit HisF: hisF (MMKA1_19560); imidazole glycerol-phosphate synthase subunit HisH: hisH (MMKA1_02610).
6) D-erythro-1-(Imidazol-4-yl)glycerol 3-phosphate <=> 3-(Imidazol-4-yl)-2-oxopropyl phosphate. D-erythro-1-(Imidazol-4-yl)glycerol 3-phosphate <=> 3-(Imidazol-4-yl)-2-oxopropyl phosphate + H2O (R03457, EC 4.2.1.19). Catalysed by imidazoleglycerol-phosphate dehydratase: hisB (MMKA1_05950).
7) 3-(Imidazol-4-yl)-2-oxopropyl phosphate <=> L-Histidinol phosphate. L-Histidinol phosphate + 2-Oxoglutarate <=> 3-(Imidazol-4-yl)-2-oxopropyl phosphate + L-Glutamate (R03243, EC 2.6.1.9). Catalysed by histidinol-phosphate aminotransferase: hisC (MMKA1_13910).
8) L-Histidinol phosphate <=> L-Histidinol. Reaction R03013. No gene is listed for this step.
9) L-Histidinol <=> L-Histidinal. L-Histidinol + NAD+ <=> L-Histidinal + NADH + H+ (R03012, EC 1.1.1.23). Catalysed by histidinol dehydrogenase: hisD (MMKA1_11240).
10) L-Histidinal <=> L-Histidine. L-Histidinal + H2O + NAD+ <=> L-Histidine + NADH + H+ (R01163, EC 1.1.1.23). Catalysed by histidinol dehydrogenase: hisD.

Reaction sequence 36 (genes listed for only part of it):
1) L-Aspartate <=> 4-Phospho-L-aspartate. Reaction R00480 (MMKA1_11770), as in step 1 of reaction sequence 6.
2) 4-Phospho-L-aspartate <=> L-Aspartate 4-semialdehyde. Reaction R02291 (asd), as in step 2 of reaction sequence 6.
3) L-Aspartate 4-semialdehyde <=> (2S,4S)-4-Hydroxy-2,3,4,5-tetrahydrodipicolinate. Reaction R10147 (dapA), as in step 3 of reaction sequence 6.
4) (2S,4S)-4-Hydroxy-2,3,4,5-tetrahydrodipicolinate <=> 2,3,4,5-Tetrahydrodipicolinate. Reaction R04198 (dapB), as in step 4 of reaction sequence 6. Alternatively: Reaction R04199 (dapB), as in step 4 of reaction sequence 6.
5) 2,3,4,5-Tetrahydrodipicolinate <=> N-Succinyl-2-L-amino-6-oxoheptanedioate. Reaction R04365. No gene is listed for this step.
6) N-Succinyl-2-L-amino-6-oxoheptanedioate <=> N-Succinyl-LL-2,6-diaminoheptanedioate. N-Succinyl-LL-2,6-diaminoheptanedioate + 2-Oxoglutarate <=> N-Succinyl-2-L-amino-6-oxoheptanedioate + L-Glutamate (R04475, EC 2.6.1.17). Catalysed by acetylornithine/N-succinyldiaminopimelate aminotransferase: argD.
7) N-Succinyl-LL-2,6-diaminoheptanedioate <=> LL-2,6-Diaminoheptanedioate. N-Succinyl-LL-2,6-diaminoheptanedioate + H2O <=> Succinate + LL-2,6-Diaminoheptanedioate (R02734, EC 3.5.1.18). Catalysed by succinyl-diaminopimelate desuccinylase: MMKA1_16220.
8) LL-2,6-Diaminoheptanedioate <=> meso-2,6-Diaminoheptanedioate. Reaction R02735 (dapF), as in step 6 of reaction sequence 6.
9) meso-2,6-Diaminoheptanedioate <=> L-Lysine. Reaction R00451 (lysA), as in step 7 of reaction sequence 6.

Reaction sequence 37 (genes listed for only part of it):
1) Acetyl-CoA <=> Pyruvate. Reaction R01196 (porA, porB, porD, MMKA1_15340, porC, MMKA1_00030, korA, MMKA1_11040, korB, MMKA1_11030, MMKA1_15390), as in step 1 of reaction sequence 9.
2) Pyruvate <=> Phosphoenolpyruvate. ATP + Pyruvate + H2O <=> AMP + Phosphoenolpyruvate + Orthophosphate (R00199, EC 2.7.9.2). Catalysed by pyruvate, water dikinase: ppsA (MMKA1_12660).
3) Phosphoenolpyruvate <=> Oxaloacetate. Orthophosphate + Oxaloacetate <=> H2O + Phosphoenolpyruvate + CO2 (R00345, EC 4.1.1.31). Catalysed by phosphoenolpyruvate carboxylase: ppcA (MMKA1_10830).
  Alternative to steps 2-3: Pyruvate <=> Oxaloacetate. Reaction R00344 (pycA, pycB), as in step 2 of reaction sequence 9.
4) Oxaloacetate <=> (S)-Malate. Reaction R00342 (mdh), as in step 3 of reaction sequence 9.
5) (S)-Malate <=> Fumarate. Reaction R01082 (ttdA, ttdB), as in step 4 of reaction sequence 9.
6) Fumarate <=> Succinate. Reaction R02164 or R00402. No gene is listed for this step.
7) Succinate <=> Succinyl-CoA. Reaction R00405 (sucD, sucC), as in step 6 of reaction sequence 9.
8) Succinyl-CoA <=> 2-Oxoglutarate. Reaction R01197 (MMKA1_00030, korA, MMKA1_11040, korB, MMKA1_11030, MMKA1_15390, MMKA1_11050, MMKA1_19210, MMKA1_11020, MMKA1_15380), as in step 7 of reaction sequence 9.
9) 2-Oxoglutarate <=> Isocitrate. Reaction R00267. No gene is listed for this step.
10) Isocitrate <=> cis-Aconitate. Reaction R01900. No gene is listed for this step.
11) cis-Aconitate <=> Citrate. Reaction R01325. No gene is listed for this step.
12) Citrate <=> (3S)-Citryl-CoA. Reaction R01322. No gene is listed for this step.
13) (3S)-Citryl-CoA <=> Oxaloacetate + Acetyl-CoA. Reaction R00354. No gene is listed for this step.

Reaction sequence 38 (genes listed for only part of it):
1) Uroporphyrinogen III <=> Precorrin 2. Reaction R03194 (cobA), as in step 1 of reaction sequence 2.
2) Precorrin 2 <=> Precorrin 3A. S-Adenosyl-L-methionine + Precorrin 2 <=> S-Adenosyl-L-homocysteine + Precorrin 3A + H+ (R03948, EC 2.1.1.130). Catalysed by precorrin-2/cobalt-factor-2 C20-methyltransferase: cbiL.
3) Precorrin 3A <=> Precorrin 3B. Reaction R05217. No gene is listed for this step.
4) Precorrin 3B <=> Precorrin 4. S-Adenosyl-L-methionine + Precorrin 3B <=> S-Adenosyl-L-homocysteine + Precorrin 4 (R05180, EC 2.1.1.131). Catalysed by precorrin-3B C17-methyltransferase / cobalt-factor III methyltransferase: cbiH.

The pathway described above: Metabolic pathways - Methanococcus maripaludis KA1
KEGG pathway mmak01100
